akk_GCF_018847015.1 (Zhangjyfree/fast-mic-manuscript): stearate biosynthesis II (bacteria and plants)
Organism: an organism or community that the file does not name
114 reactions and 9 genes.

1. Butanoate:CoA ligase (AMP-forming), EC 6.2.1.2, 6.2.1.3
   ATP + CoA + Butyrate -> PPi + H+ + AMP + Butyryl-CoA  (cytosol)

2. Palmitate:CoA ligase (AMP-forming), EC 6.2.1.2, 6.2.1.3
   ATP + CoA + Palmitate -> PPi + H+ + AMP + Palmitoyl-CoA  (cytosol)

3. FACOAL140(ISO), EC 6.2.1.2, 6.2.1.3
   ATP + CoA + fa1 -> PPi + AMP + fa1coa  (cytosol)

4. FACOAL150(anteiso), EC 6.2.1.2, 6.2.1.3
   ATP + CoA + fa4 -> PPi + AMP + fa4coa  (cytosol)

5. FACOAL150(ISO), EC 6.2.1.2, 6.2.1.3
   ATP + CoA + fa3 -> PPi + AMP + fa3coa  (cytosol)

6. FACOAL160(ISO), EC 6.2.1.2, 6.2.1.3
   ATP + CoA + fa6 -> PPi + AMP + fa6coa  (cytosol)

7. FACOAL170(anteiso), EC 6.2.1.2, 6.2.1.3
   ATP + CoA + fa12 -> PPi + AMP + fa12coa  (cytosol)

8. FACOAL170(ISO), EC 6.2.1.2, 6.2.1.3
   ATP + CoA + fa11 -> PPi + AMP + fa11coa  (cytosol)

9. Dodecanoyl-[acyl-carrier protein]:malonyl-CoA C-acyltransferase(decarboxylating, oxoacyl- and enoyl-reducing), EC 2.3.1.85, 2.3.1.86
   H+ + NADH + (2E)-Dodecenoyl-[acp] -> NAD + Dodecanoyl-ACP  (cytosol)
   Genes: NZ_CP072018_1_101 or NZ_CP072018_1_254 or NZ_CP072018_1_751

10. dodecanoyl-[acyl-carrier-protein]:malonyl-[acyl-carrier-protein] C-acyltransferase (decarboxylating), EC 2.3.1.179, 2.3.1.41
   H+ + Dodecanoyl-ACP + Malonyl-acyl-carrierprotein- -> CO2 + 3-oxotetradecanoyl-acp + ACP  (cytosol)
   Genes: NZ_CP072018_1_254 or NZ_CP072018_1_424 or NZ_CP072018_1_751

11. (3R)-3-Hydroxytetradecanoyl-[acyl-carrier-protein]:NADP+ oxidoreductase, EC 2.3.1.85, 2.3.1.86
   NADP + HMA <-> H+ + NADPH + 3-oxotetradecanoyl-acp  (cytosol)
   Genes: NZ_CP072018_1_1170 or NZ_CP072018_1_254 or NZ_CP072018_1_751

12. Dodecanoyl-[acyl-carrier-protein] hydrolase, EC 3.1.2.21
   H2O + Dodecanoyl-ACP -> H+ + ACP + ddca  (cytosol)
   Genes: NZ_CP072018_1_1264 or NZ_CP072018_1_640 or NZ_CP072018_1_909

13. acyl-coenzyme A ligase, EC 6.2.1.2, 6.2.1.3
   ATP + CoA + ddca -> PPi + H+ + AMP + Lauroyl-CoA  (cytosol)

14. (3R)-3-Hydroxybutanoyl-[acyl-carrier-protein] hydro-lyase, EC 4.2.1.59
   (R)-3-Hydroxybutanoyl-[acyl-carrier protein] -> H2O + But-2-enoyl-[acyl-carrier protein]  (cytosol)
   Genes: NZ_CP072018_1_2299

15. Butyryl-[acyl-carrier protein]:malonyl-CoA C-acyltransferase(decarboxylating, oxoacyl- and enoyl-reducing), EC 2.3.1.85, 2.3.1.86
   H+ + NADH + But-2-enoyl-[acyl-carrier protein] -> NAD + Butyryl-ACP  (cytosol)
   Genes: NZ_CP072018_1_101 or NZ_CP072018_1_254 or NZ_CP072018_1_751

16. butyryl-[acyl-carrier protein]:malonyl-[acyl-carrier-protein] C-acyltransferase (decarboxylating), EC 2.3.1.179, 2.3.1.41
   H+ + Butyryl-ACP + Malonyl-acyl-carrierprotein- -> CO2 + 3-Oxohexanoyl-[acp] + ACP  (cytosol)
   Genes: NZ_CP072018_1_254 or NZ_CP072018_1_424 or NZ_CP072018_1_751

17. (3R)-3-Hydroxyhexanoyl-[acyl-carrier-protein]:NADP+ oxidoreductase, EC 2.3.1.85, 2.3.1.86
   NADP + D-3-Hydroxyhexanoyl-[acp] <-> H+ + NADPH + 3-Oxohexanoyl-[acp]  (cytosol)
   Genes: NZ_CP072018_1_1170 or NZ_CP072018_1_254 or NZ_CP072018_1_751

18. 3-hydroxyacyl-[acyl-carrier-protein] dehydratase (n-C4:0), EC 4.2.1.59
   (R)-3-Hydroxyacyl-[acyl-carrier protein] <-> H2O + But-2-enoyl-[acyl-carrier protein]  (cytosol)
   Genes: NZ_CP072018_1_2299

19. (3R)-3-Hydroxybutanoyl-[acyl-carrier-protein] hydro-lyase, EC 2.3.1.85, 2.3.1.86
   D-3-Hydroxyhexanoyl-[acp] <-> H2O + (2E)-Hexenoyl-[acp]  (cytosol)
   Genes: NZ_CP072018_1_2299 or NZ_CP072018_1_254 or NZ_CP072018_1_751

20. Hexanoyl-[acyl-carrier protein]:malonyl-CoA C-acyltransferase(decarboxylating, oxoacyl- and enoyl-reducing), EC 2.3.1.85, 2.3.1.86
   H+ + NADH + (2E)-Hexenoyl-[acp] -> NAD + Hexanoyl-ACP  (cytosol)
   Genes: NZ_CP072018_1_101 or NZ_CP072018_1_254 or NZ_CP072018_1_751

21. hexanoyl-[acyl-carrier protein]:malonyl-[acyl-carrier-protein] C-acyltransferase (decarboxylating), EC 2.3.1.179, 2.3.1.41
   H+ + Hexanoyl-ACP + Malonyl-acyl-carrierprotein- -> CO2 + 3-oxooctanoyl-acp + ACP  (cytosol)
   Genes: NZ_CP072018_1_254 or NZ_CP072018_1_424 or NZ_CP072018_1_751

22. (3R)-3-Hydroxyoctanoyl-[acyl-carrier-protein]:NADP+ oxidoreductase, EC 2.3.1.85, 2.3.1.86
   NADP + (R)-3-Hydroxyoctanoyl-[acyl-carrier protein] <-> H+ + NADPH + 3-oxooctanoyl-acp  (cytosol)
   Genes: NZ_CP072018_1_1170 or NZ_CP072018_1_254 or NZ_CP072018_1_751

23. (3R)-3-Hydroxypalmitoyl-[acyl-carrier-protein] hydro-lyase, EC 2.3.1.85, 2.3.1.86
   R-3-hydroxypalmitoyl-acyl-carrierprotein- <-> H2O + (2E)-Hexadecenoyl-[acp]  (cytosol)
   Genes: NZ_CP072018_1_2299 or NZ_CP072018_1_254 or NZ_CP072018_1_751

24. Hexadecanoyl-[acyl-carrier protein]:malonyl-CoA C-acyltransferase(decarboxylating, oxoacyl- and enoyl-reducing), EC 2.3.1.85, 2.3.1.86
   H+ + NADH + (2E)-Hexadecenoyl-[acp] -> NAD + hexadecanoyl-acp  (cytosol)
   Genes: NZ_CP072018_1_101 or NZ_CP072018_1_254 or NZ_CP072018_1_751

25. trans hexadecenoyl-[acp] reductase, EC 1.3.1.9
   H+ + NADH + (2E)-Hexadecenoyl-[acp] -> NAD + Palmitoyl-ACP  (cytosol)
   Genes: NZ_CP072018_1_101

26. 3-oxoacyl-[acyl-carrier-protein] synthase (n-C18:0), EC 2.3.1.179, 2.3.1.41
   H+ + Malonyl-acyl-carrierprotein- + Palmitoyl-ACP -> CO2 + ACP + 3-Oxooctadecanoyl-[acyl-carrier protein]  (cytosol)
   Genes: NZ_CP072018_1_424

27. 3-oxoacyl-[acyl-carrier-protein] reductase (n-C18:0), EC 1.1.1.100
   H+ + NADPH + 3-Oxooctadecanoyl-[acyl-carrier protein] <-> NADP + R-3-Hydroxyoctadecanoyl-acyl-carrierprotein-  (cytosol)
   Genes: NZ_CP072018_1_1170

28. 3-hydroxyacyl-[acyl-carrier-protein] dehydratase (n-C18:0), EC 4.2.1.59
   R-3-Hydroxyoctadecanoyl-acyl-carrierprotein- -> H2O + trans-octadec-2-enoyl-[acyl-carrier protein]  (cytosol)
   Genes: NZ_CP072018_1_2299

29. (3R)-3-Hydroxybutanoyl-[acyl-carrier-protein] hydro-lyase, EC 2.3.1.85, 2.3.1.86
   (R)-3-Hydroxyoctanoyl-[acyl-carrier protein] -> H2O + (2E)-Octenoyl-[acp]  (cytosol)
   Genes: NZ_CP072018_1_2299 or NZ_CP072018_1_254 or NZ_CP072018_1_751

30. Octanoyl-[acyl-carrier protein]:malonyl-CoA C-acyltransferase(decarboxylating, oxoacyl- and enoyl-reducing), EC 2.3.1.85, 2.3.1.86
   H+ + NADH + (2E)-Octenoyl-[acp] -> NAD + Octanoyl-ACP  (cytosol)
   Genes: NZ_CP072018_1_101 or NZ_CP072018_1_254 or NZ_CP072018_1_751

31. Octanoyl-[acyl-carrier protein]:malonyl-[acyl-carrier-protein] C-acyltransferase (decarboxylating), EC 2.3.1.179, 2.3.1.41
   H+ + Octanoyl-ACP + Malonyl-acyl-carrierprotein- -> CO2 + 3-oxodecanoyl-acp + ACP  (cytosol)
   Genes: NZ_CP072018_1_254 or NZ_CP072018_1_424 or NZ_CP072018_1_751

32. (3R)-3-Hydroxydecanoyl-[acyl-carrier-protein]:NADP+ oxidoreductase, EC 2.3.1.85, 2.3.1.86
   H+ + NADPH + 3-oxodecanoyl-acp -> NADP + (R)-3-Hydroxydecanoyl-[acyl-carrier protein]  (cytosol)
   Genes: NZ_CP072018_1_1170 or NZ_CP072018_1_254 or NZ_CP072018_1_751

33. (3R)-3-Hydroxybutanoyl-[acyl-carrier-protein] hydro-lyase, EC 2.3.1.85, 2.3.1.86
   (R)-3-Hydroxydecanoyl-[acyl-carrier protein] <-> H2O + (2E)-Decenoyl-[acp]  (cytosol)
   Genes: NZ_CP072018_1_2299 or NZ_CP072018_1_254 or NZ_CP072018_1_751

34. Decanoyl-[acyl-carrier protein]:malonyl-CoA C-acyltransferase(decarboxylating, oxoacyl- and enoyl-reducing), EC 2.3.1.85, 2.3.1.86
   H+ + NADH + (2E)-Decenoyl-[acp] -> NAD + Decanoyl-ACP  (cytosol)
   Genes: NZ_CP072018_1_101 or NZ_CP072018_1_254 or NZ_CP072018_1_751

35. Decanoyl-[acyl-carrier protein]:malonyl-[acyl-carrier-protein] C-acyltransferase (decarboxylating), EC 2.3.1.179, 2.3.1.41
   H+ + Decanoyl-ACP + Malonyl-acyl-carrierprotein- -> CO2 + 3-oxododecanoyl-acp + ACP  (cytosol)
   Genes: NZ_CP072018_1_254 or NZ_CP072018_1_424 or NZ_CP072018_1_751

36. (3R)-3-Hydroxydodecanoyl-[acyl-carrier-protein]:NADP+ oxidoreductase, EC 2.3.1.85, 2.3.1.86
   NADP + D-3-Hydroxydodecanoyl-[acp] <-> H+ + NADPH + 3-oxododecanoyl-acp  (cytosol)
   Genes: NZ_CP072018_1_1170 or NZ_CP072018_1_254 or NZ_CP072018_1_751

37. fatty-acyl-ACP hydrolase, EC 3.1.2.14
   H2O + Decanoyl-ACP -> H+ + ACP + Decanoate  (cytosol)

38. fatty-acid--CoA ligase (decanoate), peroxisomal, EC 6.2.1.2, 6.2.1.3
   ATP + CoA + Decanoate -> PPi + H+ + AMP + Decanoyl-CoA  (cytosol)

39. fatty-acyl-ACP hydrolase, EC 3.1.2.14
   H2O + Octanoyl-ACP -> H+ + ACP + octanoate  (cytosol)

40. octanoyl-CoA ligase, EC 6.2.1.2, 6.2.1.3
   ATP + CoA + octanoate -> PPi + H+ + AMP + Octanoyl-CoA  (cytosol)

41. (3R)-3-Hydroxypalmitoyl-[acyl-carrier-protein] hydro-lyase, EC 2.3.1.85, 2.3.1.86
   HMA <-> H2O + (2E)-Tetradecenoyl-[acp]  (cytosol)
   Genes: NZ_CP072018_1_2299 or NZ_CP072018_1_254 or NZ_CP072018_1_751

42. Tetradecanoyl-[acyl-carrier protein]:malonyl-CoA C-acyltransferase(decarboxylating, oxoacyl- and enoyl-reducing), EC 2.3.1.85, 2.3.1.86
   H+ + NADH + (2E)-Tetradecenoyl-[acp] -> NAD + Myristoyl-ACP  (cytosol)
   Genes: NZ_CP072018_1_101 or NZ_CP072018_1_254 or NZ_CP072018_1_751

43. Tetradecanoyl-[acyl-carrier protein]:malonyl-[acyl-carrier-protein] C-acyltransferase (decarboxylating), EC 2.3.1.179, 2.3.1.41
   H+ + Myristoyl-ACP + Malonyl-acyl-carrierprotein- -> CO2 + 3-oxohexadecanoyl-acp + ACP  (cytosol)
   Genes: NZ_CP072018_1_254 or NZ_CP072018_1_424 or NZ_CP072018_1_751

44. (3R)-3-Hydroxypalmitoyl-[acyl-carrier-protein]:NADP+ oxidoreductase, EC 2.3.1.85, 2.3.1.86
   NADP + R-3-hydroxypalmitoyl-acyl-carrierprotein- <-> H+ + NADPH + 3-oxohexadecanoyl-acp  (cytosol)
   Genes: NZ_CP072018_1_1170 or NZ_CP072018_1_254 or NZ_CP072018_1_751

45. fatty-acyl-ACP hydrolase, EC 3.1.2.14
   H2O + Myristoyl-ACP -> H+ + ACP + Myristic acid  (cytosol)

46. acyl-coenzyme A ligase, EC 6.2.1.2, 6.2.1.3
   ATP + CoA + Myristic acid -> PPi + H+ + AMP + Myristoyl-CoA  (cytosol)

47. (3R)-3-Hydroxybutanoyl-[acyl-carrier protein]:NADP+ oxidoreductase, EC 2.3.1.85, 2.3.1.86
   NADP + (R)-3-Hydroxybutanoyl-[acyl-carrier protein] <-> H+ + NADPH + Acetoacetyl-ACP  (cytosol)
   Genes: NZ_CP072018_1_1170 or NZ_CP072018_1_254 or NZ_CP072018_1_751

48. Acyl-[acyl-carrier-protein]:malonyl-[acyl-carrier-protein] C-acyltransferase (decarboxylating), EC 2.3.1.179, 2.3.1.41
   H+ + Malonyl-acyl-carrierprotein- + Acetyl-ACP -> CO2 + Acetoacetyl-ACP + ACP  (cytosol)
   Genes: NZ_CP072018_1_254 or NZ_CP072018_1_424 or NZ_CP072018_1_751

49. 4-methyl-3-oxo-hexanoyl-ACP:NADP+ oxidoreductase, EC 1.1.1.100
   H+ + NADPH + 4-methyl-3-oxo-hexanoyl-ACP <-> NADP + 4-methyl-3-hydroxy-hexanoyl-ACP  (cytosol)
   Genes: NZ_CP072018_1_1170

50. 6-methyl-3-oxo-octanoyl-ACP:NADP+ oxidoreductase, EC 1.1.1.100
   H+ + NADPH + 6-methyl-3-oxo-octanoyl-ACP <-> NADP + 6-methyl-3-hydroxy-octanoyl-ACP  (cytosol)
   Genes: NZ_CP072018_1_1170

51. 8-methyl-3-oxo-decanoyl-ACP:NADP+ oxidoreductase, EC 1.1.1.100
   H+ + NADPH + 8-methyl-3-oxo-decanoyl-ACP <-> NADP + 8-methyl-3-hydroxy-decanoyl-ACP  (cytosol)
   Genes: NZ_CP072018_1_1170

52. 10-methyl-3-oxo-dodecanoyl-ACP:NADP+ oxidoreductase, EC 1.1.1.100
   H+ + NADPH + 10-methyl-3-oxo-dodecanoyl-ACP <-> NADP + 10-methyl-3-hydroxy-dodecanoyl-ACP  (cytosol)
   Genes: NZ_CP072018_1_1170

53. 12-methyl-3-oxo-tetra-decanoyl-ACP:NADP+ oxidoreductase, EC 1.1.1.100
   H+ + NADPH + 12-methyl-3-oxo-tetra-decanoyl-ACP <-> NADP + 12-methyl-3-hydroxy-tetra-decanoyl-ACP  (cytosol)
   Genes: NZ_CP072018_1_1170

54. 14-methyl-3-oxo-hexa-decanoyl-ACP:NADP+ oxidoreductase, EC 1.1.1.100
   H+ + NADPH + 14-methyl-3-oxo-hexa-decanoyl-ACP <-> NADP + 14-methyl-3-hydroxy-hexa-decanoyl-ACP  (cytosol)
   Genes: NZ_CP072018_1_1170

55. 5-methyl-3-oxo-hexanoyl-ACP:NADP+ oxidoreductase, EC 1.1.1.100
   H+ + NADPH + 5-methyl-3-oxo-hexanoyl-ACP <-> NADP + 5-methyl-3-hydroxy-hexanoyl-ACP  (cytosol)
   Genes: NZ_CP072018_1_1170

56. 7-methyl-3-oxo-octanoyl-ACP:NADP+ oxidoreductase, EC 1.1.1.100
   H+ + NADPH + 7-methyl-3-oxo-octanoyl-ACP <-> NADP + 7-methyl-3-hydroxy-octanoyl-ACP  (cytosol)
   Genes: NZ_CP072018_1_1170

57. 9-methyl-3-oxo-decanoyl-ACP:NADP+ oxidoreductase, EC 1.1.1.100
   H+ + NADPH + 9-methyl-3-oxo-decanoyl-ACP <-> NADP + 9-methyl-3-hydroxy-decanoyl-ACP  (cytosol)
   Genes: NZ_CP072018_1_1170

58. 11-methyl-3-oxo-dodecanoyl-ACP:NADP+ oxidoreductase, EC 1.1.1.100
   H+ + NADPH + 11-methyl-3-oxo-dodecanoyl-ACP <-> NADP + 11-methyl-3-hydroxy-dodecanoyl-ACP  (cytosol)
   Genes: NZ_CP072018_1_1170

59. 13-methyl-3-oxo-tetra-decanoyl-ACP:NADP+ oxidoreductase, EC 1.1.1.100
   H+ + NADPH + 13-methyl-3-oxo-tetra-decanoyl-ACP <-> NADP + 13-methyl-3-hydroxy-tetra-decanoyl-ACP  (cytosol)
   Genes: NZ_CP072018_1_1170

60. 15-methyl-3-oxo-hexa-decanoyl-ACP:NADP+ oxidoreductase, EC 1.1.1.100
   H+ + NADPH + 15-methyl-3-oxo-hexa-decanoyl-ACP <-> NADP + 15-methyl-3-hydroxy-hexa-decanoyl-ACP  (cytosol)
   Genes: NZ_CP072018_1_1170

61. 4-methyl-3-oxo-pentanoyl-ACP:NADP+ oxidoreductase, EC 1.1.1.100
   H+ + NADPH + 4-methyl-3-oxo-pentanoyl-ACP <-> NADP + 4-methyl-3-hydroxy-pentanoyl-ACP  (cytosol)
   Genes: NZ_CP072018_1_1170

62. 6-methyl-3-oxo-heptanoyl-ACP:NADP+ oxidoreductase, EC 1.1.1.100
   H+ + NADPH + 6-methyl-3-oxo-heptanoyl-ACP <-> NADP + 6-methyl-3-hydroxy-heptanoyl-ACP  (cytosol)
   Genes: NZ_CP072018_1_1170

63. 8-methyl-3-oxo-nonanoyl-ACP:NADP+ oxidoreductase, EC 1.1.1.100
   H+ + NADPH + 8-methyl-3-oxo-nonanoyl-ACP <-> NADP + 8-methyl-3-hydroxy-nonanoyl-ACP  (cytosol)
   Genes: NZ_CP072018_1_1170

64. 10-methyl-3-oxo-undecanoyl-ACP:NADP+ oxidoreductase, EC 1.1.1.100
   H+ + NADPH + 10-methyl-3-oxo-undecanoyl-ACP <-> NADP + 10-methyl-3-hydroxy-undecanoyl-ACP  (cytosol)
   Genes: NZ_CP072018_1_1170

65. 12-methyl-3-oxo-tridecanoyl-ACP:NADP+ oxidoreductase, EC 1.1.1.100
   H+ + NADPH + 12-methyl-3-oxo-tridecanoyl-ACP <-> NADP + 12-methyl-3-hydroxy-tridecanoyl-ACP  (cytosol)
   Genes: NZ_CP072018_1_1170

66. 14-methyl-3-oxo-pentadecanoyl-ACP:NADP+ oxidoreductase, EC 1.1.1.100
   H+ + NADPH + 14-methyl-3-oxo-pentadecanoyl-ACP <-> NADP + 14-methyl-3-hydroxy-pentadecanoyl-ACP  (cytosol)
   Genes: NZ_CP072018_1_1170

67. 3-Hydroxyoctodecanoyl-ACP:NADP+ oxidoreductase, EC 1.1.1.100
   H+ + NADPH + 3-Oxooctodecanoyl-ACP <-> NADP + 3-Hydroxyoctodecanoyl-ACP  (cytosol)
   Genes: NZ_CP072018_1_1170

68. acyl-[acyl-carrier-protein]:NAD+ oxidoreductase, EC 1.3.1.9
   H+ + NADH + trans-2,3-Dehydroacyl-[acyl-carrier protein] -> NAD + Acyl-[acyl-carrier protein]  (cytosol)
   Genes: NZ_CP072018_1_101

69. (3R)-3-Hydroxypalmitoyl-[acyl-carrier protein] hydro-lyase, EC 4.2.1.59
   R-3-hydroxypalmitoyl-acyl-carrierprotein- <-> H2O + 2-Hexadecenoyl-[acyl-carrier protein]  (cytosol)
   Genes: NZ_CP072018_1_2299

70. rxn07579, EC 1.3.1.9
   H+ + NADH + (2E)-Octadecenoyl-[acp] -> NAD + Stearoyl-[acyl-carrier protein]  (cytosol)
   Genes: NZ_CP072018_1_101

71. RXN-9548, EC 3.1.2.14
   H2O + Stearoyl-[acyl-carrier protein] -> H+ + ACP + ocdca  (cytosol)

72. acyl-coenzyme A ligase, EC 6.2.1.2, 6.2.1.3
   ATP + CoA + ocdca -> PPi + H+ + AMP + strcoa  (cytosol)

73. 3-oxoacyl-[acyl-carrier-protein] synthase (n-C12:1), EC 2.3.1.179, 2.3.1.41
   H+ + Malonyl-acyl-carrierprotein- + cis-dec-3-enoyl-[acyl-carrier protein] -> CO2 + ACP + 3-oxo-cis-dodec-5-enoyl-[acyl-carrier protein]  (cytosol)
   Genes: NZ_CP072018_1_424

74. 3-oxoacyl-[acyl-carrier-protein] reductase (n-C12:1), EC 1.1.1.100
   H+ + NADPH + 3-oxo-cis-dodec-5-enoyl-[acyl-carrier protein] <-> NADP + (R)-3-hydroxy-cis-dodec-5-enoyl-[acyl-carrier protein]  (cytosol)
   Genes: NZ_CP072018_1_1170

75. 3-hydroxyacyl-[acyl-carrier-protein] dehydratase (n-C12:1), EC 4.2.1.59
   (R)-3-hydroxy-cis-dodec-5-enoyl-[acyl-carrier protein] -> H2O + trans-3-cis-5-dodecenoyl-[acyl-carrier protein]  (cytosol)
   Genes: NZ_CP072018_1_2299

76. enoyl-[acyl-carrier-protein] reductase (NADH) (n-C12:1), EC 1.3.1.9
   H+ + NADH + trans-3-cis-5-dodecenoyl-[acyl-carrier protein] <-> NAD + cis-dodec-5-enoyl-[acyl-carrier protein]  (cytosol)
   Genes: NZ_CP072018_1_101

77. 3-oxoacyl-[acyl-carrier-protein] synthase (n-C14:1), EC 2.3.1.179, 2.3.1.41
   H+ + Malonyl-acyl-carrierprotein- + cis-dodec-5-enoyl-[acyl-carrier protein] -> CO2 + ACP + 3-oxo-cis-myristol-7-eoyl-[acyl-carrier protein]  (cytosol)
   Genes: NZ_CP072018_1_424

78. 3-oxoacyl-[acyl-carrier-protein] reductase (n-C14:1), EC 1.1.1.100
   H+ + NADPH + 3-oxo-cis-myristol-7-eoyl-[acyl-carrier protein] <-> NADP + (R)-3-hydroxy-cis-myristol-7-eoyl-[acyl-carrier protein]  (cytosol)
   Genes: NZ_CP072018_1_1170

79. 3-hydroxyacyl-[acyl-carrier-protein] dehydratase (n-C14:1), EC 4.2.1.59
   (R)-3-hydroxy-cis-myristol-7-eoyl-[acyl-carrier protein] -> H2O + trans-3-cis-7-myristoleoyl-[acyl-carrier protein]  (cytosol)
   Genes: NZ_CP072018_1_2299

80. enoyl-[acyl-carrier-protein] reductase (NADH) (n-C14:1), EC 1.3.1.9
   H+ + NADH + trans-3-cis-7-myristoleoyl-[acyl-carrier protein] <-> NAD + Tetradecenoyl-ACP  (cytosol)
   Genes: NZ_CP072018_1_101

81. 3-oxoacyl-[acyl-carrier-protein] synthase (n-C16:1), EC 2.3.1.179, 2.3.1.41
   H+ + Malonyl-acyl-carrierprotein- + Tetradecenoyl-ACP -> CO2 + ACP + 3-oxo-cis-palm-9-eoyl-[acyl-carrier protein]  (cytosol)
   Genes: NZ_CP072018_1_424

82. 3-oxoacyl-[acyl-carrier-protein] reductase (n-C16:1), EC 1.1.1.100
   H+ + NADPH + 3-oxo-cis-palm-9-eoyl-[acyl-carrier protein] <-> NADP + (R)-3-hydroxy-cis-palm-9-eoyl-[acyl-carrier protein]  (cytosol)
   Genes: NZ_CP072018_1_1170

83. 3-hydroxyacyl-[acyl-carrier-protein] dehydratase (n-C16:1), EC 4.2.1.59
   (R)-3-hydroxy-cis-palm-9-eoyl-[acyl-carrier protein] -> H2O + trans-3-cis-9-palmitoleoyl-[acyl-carrier protein]  (cytosol)
   Genes: NZ_CP072018_1_2299

84. enoyl-[acyl-carrier-protein] reductase (NADH) (n-C16:1), EC 1.3.1.9
   H+ + NADH + trans-3-cis-9-palmitoleoyl-[acyl-carrier protein] <-> NAD + Hexadecenoyl-ACP  (cytosol)
   Genes: NZ_CP072018_1_101

85. 3-oxoacyl-[acyl-carrier-protein] synthase (n-C18:1), EC 2.3.1.179, 2.3.1.41
   H+ + Malonyl-acyl-carrierprotein- + Hexadecenoyl-ACP -> CO2 + ACP + 3-oxo-cis-vacc-11-enoyl-[acyl-carrier protein]  (cytosol)
   Genes: NZ_CP072018_1_424

86. 3-oxoacyl-[acyl-carrier-protein] reductase (n-C18:1), EC 1.1.1.100
   H+ + NADPH + 3-oxo-cis-vacc-11-enoyl-[acyl-carrier protein] <-> NADP + (R)-3-hydroxy-cis-vacc-11-enoyl-[acyl-carrier protein]  (cytosol)
   Genes: NZ_CP072018_1_1170

87. 3-hydroxyacyl-[acyl-carrier-protein] dehydratase (n-C18:1), EC 4.2.1.59
   (R)-3-hydroxy-cis-vacc-11-enoyl-[acyl-carrier protein] -> H2O + trans-3-cis-11-vacceoyl-[acyl-carrier protein]  (cytosol)
   Genes: NZ_CP072018_1_2299

88. enoyl-[acyl-carrier-protein] reductase (NADH) (n-C18:1), EC 1.3.1.9
   H+ + NADH + trans-3-cis-11-vacceoyl-[acyl-carrier protein] <-> NAD + Octadecenoyl-ACP  (cytosol)
   Genes: NZ_CP072018_1_101

89. fatty-acid-CoA ligase (decanoate transport via vectoral Co-A coupling), EC 6.2.1.2, 6.2.1.3
   ATP [cytosol] + CoA [cytosol] + H+ [extracellular space] + Decanoate [extracellular space] -> PPi [cytosol] + 2 H+ [cytosol] + AMP [cytosol] + Decanoyl-CoA [cytosol]

90. fatty-acid-CoA ligase (dodecanoate transport via vectoral Co-A coupling), EC 6.2.1.2, 6.2.1.3
   ATP [cytosol] + CoA [cytosol] + H+ [extracellular space] + ddca [extracellular space] -> PPi [cytosol] + 2 H+ [cytosol] + AMP [cytosol] + Lauroyl-CoA [cytosol]

91. fatty-acid-CoA ligase (tetradecanoate transport via vectoral Co-A coupling), EC 6.2.1.2, 6.2.1.3
   ATP [cytosol] + CoA [cytosol] + H+ [extracellular space] + Myristic acid [extracellular space] -> PPi [cytosol] + 2 H+ [cytosol] + AMP [cytosol] + Myristoyl-CoA [cytosol]

92. fatty-acid-CoA ligase (tetradecenoate transport via vectoral Co-A coupling), EC 6.2.1.2, 6.2.1.3
   ATP [cytosol] + CoA [cytosol] + H+ [extracellular space] + tetradecenoate [extracellular space] -> PPi [cytosol] + H+ [cytosol] + AMP [cytosol] + Tetradecenoyl-CoA [cytosol]

93. fatty-acid-CoA ligase (hexadecanoate transport via vectoral Co-A coupling), EC 6.2.1.2, 6.2.1.3
   ATP [cytosol] + CoA [cytosol] + H+ [extracellular space] + Palmitate [extracellular space] -> PPi [cytosol] + 2 H+ [cytosol] + AMP [cytosol] + Palmitoyl-CoA [cytosol]

94. fatty-acid-CoA ligase (hexadecenoate transport via vectoral Co-A coupling), EC 6.2.1.2, 6.2.1.3
   ATP [cytosol] + CoA [cytosol] + H+ [extracellular space] + hexadecenoate [extracellular space] -> PPi [cytosol] + H+ [cytosol] + AMP [cytosol] + Hexadecenoyl-CoA [cytosol]

95. fatty-acid-CoA ligase (octadecanoate transport via vectoral Co-A coupling), EC 6.2.1.2, 6.2.1.3
   ATP [cytosol] + CoA [cytosol] + H+ [extracellular space] + ocdca [extracellular space] -> PPi [cytosol] + 2 H+ [cytosol] + AMP [cytosol] + strcoa [cytosol]

96. fatty-acid-CoA ligase (octadecenoate transport via vectoral Co-A coupling), EC 6.2.1.2, 6.2.1.3
   ATP [cytosol] + CoA [cytosol] + H+ [extracellular space] + octadecenoate [extracellular space] -> PPi [cytosol] + H+ [cytosol] + AMP [cytosol] + Octadecenoyl-CoA [cytosol]

97. fatty-acid-CoA ligase (hexanoate transport via vectoral Co-A coupling), EC 6.2.1.2, 6.2.1.3
   ATP [cytosol] + CoA [cytosol] + H+ [extracellular space] + Hexanoate [extracellular space] -> PPi [cytosol] + 2 H+ [cytosol] + AMP [cytosol] + Hexanoyl-CoA [cytosol]

98. fatty-acid-CoA ligase (octanoate transport via vectoral Co-A coupling), EC 6.2.1.2, 6.2.1.3
   ATP [cytosol] + CoA [cytosol] + H+ [extracellular space] + octanoate [extracellular space] -> PPi [cytosol] + 2 H+ [cytosol] + AMP [cytosol] + Octanoyl-CoA [cytosol]

99. fatty-acid--CoA ligase (octadecynoate), EC 6.2.1.2, 6.2.1.3
   ATP + CoA + octadecynoate -> PPi + AMP + Octadecynoyl-CoA  (cytosol)

100. fatty-acyl-ACP hydrolase, EC 3.1.2.14
   H2O + Octadecanoyl-ACP -> H+ + ACP + ocdca  (cytosol)

101. fatty-acid--CoA ligase (Iso-C16:1), EC 6.2.1.2, 6.2.1.3
   ATP + CoA + Fatty acid (Iso-C16:1) <-> PPi + H+ + AMP + Iso-C16:1 CoA  (cytosol)

102. fatty-acid--CoA ligase (anteiso-C17:1), EC 6.2.1.2, 6.2.1.3
   ATP + CoA + Fatty acid (Anteiso-C17:1) <-> PPi + H+ + AMP + Anteiso-C17:1 CoA  (cytosol)

103. fatty-acid--CoA ligase (Iso-C17:1), EC 6.2.1.2, 6.2.1.3
   ATP + CoA + Fatty acid (Iso-C17:1) <-> PPi + H+ + AMP + Iso-C17:1 CoA  (cytosol)

104. fatty-acid--CoA ligase (Iso-C14:0), EC 6.2.1.2, 6.2.1.3
   ATP + CoA + fa1 -> PPi + AMP + Iso-C14:0 CoA  (cytosol)

105. fatty-acid--CoA ligase (anteiso-C15:0), EC 6.2.1.2, 6.2.1.3
   ATP + CoA + fa4 -> PPi + AMP + Anteiso-C15:0 CoA  (cytosol)

106. fatty-acid--CoA ligase (Iso-C15:0), EC 6.2.1.2, 6.2.1.3
   ATP + CoA + fa3 -> PPi + AMP + Iso-C15:0 CoA  (cytosol)

107. fatty-acid--CoA ligase (Iso-C16:0), EC 6.2.1.2, 6.2.1.3
   ATP + CoA + fa6 -> PPi + AMP + Iso-C16:0 CoA  (cytosol)

108. fatty-acid--CoA ligase (Iso-C17:0), EC 6.2.1.2, 6.2.1.3
   ATP + CoA + fa11 -> PPi + AMP + Iso-C17:0 CoA  (cytosol)

109. acyl coa transferase (c18:1(c9)), EC 6.2.1.2, 6.2.1.3
   ATP + CoA + Oleate -> PPi + H+ + AMP + cis-octadec-9-enoyl-coa  (cytosol)

110. b-ketoacyl synthetase (Iso-C14:0), EC 2.3.1.179, 2.3.1.41
   12 H+ + 8 NADPH + 4 Malonyl-acyl-carrierprotein- + Iso-C6:0 ACP -> 4 H2O + 4 CO2 + 8 NADP + 4 ACP + Iso-C14:0 ACP  (cytosol)
   Genes: NZ_CP072018_1_424

111. b-ketoacyl synthetase (Iso-C15:0), EC 2.3.1.179, 2.3.1.41
   12 H+ + 8 NADPH + 4 Malonyl-acyl-carrierprotein- + Iso-C7:0 ACP -> 4 H2O + 4 CO2 + 8 NADP + 4 ACP + iso-C15:0 ACP  (cytosol)
   Genes: NZ_CP072018_1_424

112. b-ketoacyl synthetase (C15:0), EC 2.3.1.179, 2.3.1.41
   15 H+ + 10 NADPH + 5 Malonyl-acyl-carrierprotein- + Fatty Acid (n-C5:0 ACP) -> 5 H2O + 5 CO2 + 10 NADP + 5 ACP + pentadecanoyl-ACP (n-C15:0ACP)  (cytosol)
   Genes: NZ_CP072018_1_424

113. b-ketoacyl synthetase (Iso-C16:0), EC 2.3.1.179, 2.3.1.41
   15 H+ + 10 NADPH + 5 Malonyl-acyl-carrierprotein- + Iso-C6:0 ACP -> 5 H2O + 5 CO2 + 10 NADP + 5 ACP + Iso-C16:0 ACP  (cytosol)
   Genes: NZ_CP072018_1_424

114. b-ketoacyl synthetase (C17:0), EC 2.3.1.179, 2.3.1.41
   18 H+ + 12 NADPH + 6 Malonyl-acyl-carrierprotein- + Fatty Acid (n-C5:0 ACP) -> 6 H2O + 6 CO2 + 12 NADP + 6 ACP + heptadecanoyl-ACP (n-C17:0ACP)  (cytosol)
   Genes: NZ_CP072018_1_424